Cardiolipin Biosynthesis CL(14:0/15:0/15:0/i-19:0) (SMP0273754)

Organism: Mus musculus
Category: Metabolite Pathway / Metabolic

Description
Cardiolipin (CL) is an important component of the inner mitochondrial membrane where it constitutes about 20% of the total lipid composition. It is essential for the optimal function of numerous enzymes that are involved in mitochondrial energy metabolism (Wikipedia). Cardiolipin biosynthesis occurs mainly in the mitochondria, but there also exists an alternative synthesis route for CDP-diacylglycerol that takes place in the endoplasmic reticulum. This second route may supplement this pathway. All membrane-localized enzymes are coloured dark green in the image. First, dihydroxyacetone phosphate (or glycerone phosphate) from glycolysis is used by the cytosolic enzyme glycerol-3-phosphate dehydrogenase [NAD(+)] to synthesize sn-glycerol 3-phosphate. Second, the mitochondrial outer membrane enzyme glycerol-3-phosphate acyltransferase esterifies an acyl-group to the sn-1 position of sn-glycerol 3-phosphate to form 1-acyl-sn-glycerol 3-phosphate (lysophosphatidic acid or LPA). Third, the enzyme 1-acyl-sn-glycerol-3-phosphate acyltransferase converts LPA into phosphatidic acid (PA or 1,2-diacyl-sn-glycerol 3-phosphate) by esterifying an acyl-group to the sn-2 position of the glycerol backbone. PA is then transferred to the inner mitochondrial membrane to continue cardiolipin synthesis. Fourth, magnesium-dependent phosphatidate cytidylyltransferase catalyzes the conversion of PA into CDP-diacylglycerol. Fifth, CDP-diacylglycerol--glycerol-3-phosphate 3-phosphatidyltransferase synthesizes phosphatidylglycerophosphate (PGP). Sixth, phosphatidylglycerophosphatase and protein-tyrosine phosphatase dephosphorylates PGP to form phosphatidylglycerol (PG). Last, cardiolipin synthase catalyzes the synthesis of cardiolipin by transferring a phosphatidyl group from a second CDP-diacylglycerol to PG. It requires a divalent metal cation cofactor.

References
PMID 3027100, PMID 3755721, PMID 3015943, PMID 1721057, PMID 16682971, PMID 16141072